Transport in Homo sapiens (part 66 of 102)
Subsystem of EC_HMR_wBiomass (SysBioChalmers/EnzymeConstrained_humanModels), a genome-scale metabolic model of Homo sapiens. It holds 22879 reactions.
The model file names no subsystems; reactions are grouped by the subsystem or pathway that their identifiers have in BiGG, VMH, KEGG or MetaCyc, so a group may be only a fragment of its pathway.

14901. (No3) (HMR_2142No3)
   1.17702e-05 prot_Q6ZWL3 [peroxisome] + pmet_HMR_2142 [cytosol] → 24-oxo-1alpha,25-dihydroxyvitamin D3 [cytosol] + H+ [cytosol] + H2O [cytosol] + NADP+ [cytosol]

14902. (No1) (HMR_2143No1)
   1.17702e-05 prot_Q9Y2Z9 [peroxisome] + pmet_HMR_2143 [mitochondria] → 24-oxo-1alpha,25-dihydroxyvitamin D3 [mitochondria] + H+ [mitochondria] + H2O [mitochondria] + NADP+ [mitochondria]

14903. (No2) (HMR_2143No2)
   1.17702e-05 prot_P05181 [peroxisome] + pmet_HMR_2143 [mitochondria] → 24-oxo-1alpha,25-dihydroxyvitamin D3 [mitochondria] + H+ [mitochondria] + H2O [mitochondria] + NADP+ [mitochondria]

14904. (No3) (HMR_2143No3)
   1.17702e-05 prot_Q6ZWL3 [peroxisome] + pmet_HMR_2143 [mitochondria] → 24-oxo-1alpha,25-dihydroxyvitamin D3 [mitochondria] + H+ [mitochondria] + H2O [mitochondria] + NADP+ [mitochondria]

14905. (No1) (HMR_2144No1)
   1.17702e-05 prot_Q9Y2Z9 [peroxisome] + pmet_HMR_2144 [cytosol] → 24-oxo-1alpha,23,25-trihydroxyvitamin D3 [cytosol] + H2O [cytosol] + NADP+ [cytosol]

14906. (No2) (HMR_2144No2)
   1.17702e-05 prot_P05181 [peroxisome] + pmet_HMR_2144 [cytosol] → 24-oxo-1alpha,23,25-trihydroxyvitamin D3 [cytosol] + H2O [cytosol] + NADP+ [cytosol]

14907. (No3) (HMR_2144No3)
   1.17702e-05 prot_Q6ZWL3 [peroxisome] + pmet_HMR_2144 [cytosol] → 24-oxo-1alpha,23,25-trihydroxyvitamin D3 [cytosol] + H2O [cytosol] + NADP+ [cytosol]

14908. (No1) (HMR_2145No1)
   1.17702e-05 prot_Q9Y2Z9 [peroxisome] + pmet_HMR_2145 [mitochondria] → 24-oxo-1alpha,23,25-trihydroxyvitamin D3 [mitochondria] + H2O [mitochondria] + NADP+ [mitochondria]

14909. (No2) (HMR_2145No2)
   1.17702e-05 prot_P05181 [peroxisome] + pmet_HMR_2145 [mitochondria] → 24-oxo-1alpha,23,25-trihydroxyvitamin D3 [mitochondria] + H2O [mitochondria] + NADP+ [mitochondria]

14910. (No3) (HMR_2145No3)
   1.17702e-05 prot_Q6ZWL3 [peroxisome] + pmet_HMR_2145 [mitochondria] → 24-oxo-1alpha,23,25-trihydroxyvitamin D3 [mitochondria] + H2O [mitochondria] + NADP+ [mitochondria]

14911. (No1) (HMR_7996No1)
   H+ [mitochondria] + NADPH [mitochondria] + O2 [mitochondria] + vitamin D2 [mitochondria] + 0.00380518 prot_Q02318 [peroxisome] → 25-hydroxyvitamin D2 [mitochondria] + H2O [mitochondria] + NADP+ [mitochondria]

14912. (No1) (HMR_7999No1)
   25-hydroxyvitamin D2 [mitochondria] + H+ [mitochondria] + NADPH [mitochondria] + O2 [mitochondria] + 0.0396825 prot_Q07973 [peroxisome] → 24R,25-dihyoxyvitamin D2 [mitochondria] + H2O [mitochondria] + NADP+ [mitochondria]

14913. (No1) (HMR_8004No1)
   25-hydroxyvitamin D2 [mitochondria] + H+ [mitochondria] + NADPH [mitochondria] + O2 [mitochondria] + 0.000338753 prot_O15528 [peroxisome] → 1-alpha,25-dihydroxyvitamin D2 [mitochondria] + H2O [mitochondria] + NADP+ [mitochondria]

14914. (No1) (HMR_6426No1)
   1.17702e-05 prot_Q9HBI6 [peroxisome] + pmet_HMR_6426 [cytosol] → 13-hydroxy-alpha-tocotrienol [cytosol] + H2O [cytosol] + NADP+ [cytosol]

14915. (No2) (HMR_6426No2)
   2.17865e-05 prot_Q6NT55 [peroxisome] + pmet_HMR_6426 [cytosol] → 13-hydroxy-alpha-tocotrienol [cytosol] + H2O [cytosol] + NADP+ [cytosol]

14916. (No3) (HMR_6426No3)
   6.71772e-06 prot_P78329 [peroxisome] + pmet_HMR_6426 [cytosol] → 13-hydroxy-alpha-tocotrienol [cytosol] + H2O [cytosol] + NADP+ [cytosol]

14917. (No4) (HMR_6426No4)
   2.17865e-05 prot_P98187 [peroxisome] + pmet_HMR_6426 [cytosol] → 13-hydroxy-alpha-tocotrienol [cytosol] + H2O [cytosol] + NADP+ [cytosol]

14918. (No5) (HMR_6426No5)
   6.71772e-06 prot_Q08477 [peroxisome] + pmet_HMR_6426 [cytosol] → 13-hydroxy-alpha-tocotrienol [cytosol] + H2O [cytosol] + NADP+ [cytosol]

14919. (No1) (HMR_6427No1)
   1.17702e-05 prot_Q9HBI6 [peroxisome] + pmet_HMR_6427 [endoplasmic reticulum] → 13-hydroxy-alpha-tocotrienol [endoplasmic reticulum] + H2O [endoplasmic reticulum] + NADP+ [endoplasmic reticulum]

14920. (No2) (HMR_6427No2)
   2.17865e-05 prot_Q6NT55 [peroxisome] + pmet_HMR_6427 [endoplasmic reticulum] → 13-hydroxy-alpha-tocotrienol [endoplasmic reticulum] + H2O [endoplasmic reticulum] + NADP+ [endoplasmic reticulum]

14921. (No3) (HMR_6427No3)
   6.71772e-06 prot_P78329 [peroxisome] + pmet_HMR_6427 [endoplasmic reticulum] → 13-hydroxy-alpha-tocotrienol [endoplasmic reticulum] + H2O [endoplasmic reticulum] + NADP+ [endoplasmic reticulum]

14922. (No4) (HMR_6427No4)
   2.17865e-05 prot_P98187 [peroxisome] + pmet_HMR_6427 [endoplasmic reticulum] → 13-hydroxy-alpha-tocotrienol [endoplasmic reticulum] + H2O [endoplasmic reticulum] + NADP+ [endoplasmic reticulum]

14923. (No5) (HMR_6427No5)
   6.71772e-06 prot_Q08477 [peroxisome] + pmet_HMR_6427 [endoplasmic reticulum] → 13-hydroxy-alpha-tocotrienol [endoplasmic reticulum] + H2O [endoplasmic reticulum] + NADP+ [endoplasmic reticulum]

14924. (No1) (HMR_6428No1)
   1.17702e-05 prot_Q9HBI6 [peroxisome] + pmet_HMR_6428 [cytosol] → 13-carboxy-alpha-tocotrienol [cytosol] + H+ [cytosol] + H2O [cytosol] + NADP+ [cytosol]

14925. (No2) (HMR_6428No2)
   2.17865e-05 prot_Q6NT55 [peroxisome] + pmet_HMR_6428 [cytosol] → 13-carboxy-alpha-tocotrienol [cytosol] + H+ [cytosol] + H2O [cytosol] + NADP+ [cytosol]

14926. (No3) (HMR_6428No3)
   6.71772e-06 prot_P78329 [peroxisome] + pmet_HMR_6428 [cytosol] → 13-carboxy-alpha-tocotrienol [cytosol] + H+ [cytosol] + H2O [cytosol] + NADP+ [cytosol]

14927. (No4) (HMR_6428No4)
   2.17865e-05 prot_P98187 [peroxisome] + pmet_HMR_6428 [cytosol] → 13-carboxy-alpha-tocotrienol [cytosol] + H+ [cytosol] + H2O [cytosol] + NADP+ [cytosol]

14928. (No5) (HMR_6428No5)
   6.71772e-06 prot_Q08477 [peroxisome] + pmet_HMR_6428 [cytosol] → 13-carboxy-alpha-tocotrienol [cytosol] + H+ [cytosol] + H2O [cytosol] + NADP+ [cytosol]

14929. (No1) (HMR_6429No1)
   1.17702e-05 prot_Q9HBI6 [peroxisome] + pmet_HMR_6429 [endoplasmic reticulum] → 13-carboxy-alpha-tocotrienol [endoplasmic reticulum] + H+ [endoplasmic reticulum] + H2O [endoplasmic reticulum] + NADP+ [endoplasmic reticulum]

14930. (No2) (HMR_6429No2)
   2.17865e-05 prot_Q6NT55 [peroxisome] + pmet_HMR_6429 [endoplasmic reticulum] → 13-carboxy-alpha-tocotrienol [endoplasmic reticulum] + H+ [endoplasmic reticulum] + H2O [endoplasmic reticulum] + NADP+ [endoplasmic reticulum]

14931. (No3) (HMR_6429No3)
   6.71772e-06 prot_P78329 [peroxisome] + pmet_HMR_6429 [endoplasmic reticulum] → 13-carboxy-alpha-tocotrienol [endoplasmic reticulum] + H+ [endoplasmic reticulum] + H2O [endoplasmic reticulum] + NADP+ [endoplasmic reticulum]

14932. (No4) (HMR_6429No4)
   2.17865e-05 prot_P98187 [peroxisome] + pmet_HMR_6429 [endoplasmic reticulum] → 13-carboxy-alpha-tocotrienol [endoplasmic reticulum] + H+ [endoplasmic reticulum] + H2O [endoplasmic reticulum] + NADP+ [endoplasmic reticulum]

14933. (No5) (HMR_6429No5)
   6.71772e-06 prot_Q08477 [peroxisome] + pmet_HMR_6429 [endoplasmic reticulum] → 13-carboxy-alpha-tocotrienol [endoplasmic reticulum] + H+ [endoplasmic reticulum] + H2O [endoplasmic reticulum] + NADP+ [endoplasmic reticulum]

14934. (No1) (HMR_6432No1)
   1.87688e-05 prot_P09110 [peroxisome] + pmet_HMR_6432 [mitochondria] → 11-carboxy-alpha-tocotrienol [mitochondria] + AMP [mitochondria] + H2O2 [mitochondria] + NADH [mitochondria] + PPi [mitochondria] + propanoyl-CoA [mitochondria]

14935. (No2) (HMR_6432No2)
   1.34745e-05 prot_Q99714 [peroxisome] + pmet_HMR_6432 [mitochondria] → 11-carboxy-alpha-tocotrienol [mitochondria] + AMP [mitochondria] + H2O2 [mitochondria] + NADH [mitochondria] + PPi [mitochondria] + propanoyl-CoA [mitochondria]

14936. (No3) (HMR_6432No3)
   6.62933e-06 prot_P40939 [peroxisome] + pmet_HMR_6432 [mitochondria] → 11-carboxy-alpha-tocotrienol [mitochondria] + AMP [mitochondria] + H2O2 [mitochondria] + NADH [mitochondria] + PPi [mitochondria] + propanoyl-CoA [mitochondria]

14937. (No4) (HMR_6432No4)
   12.5957 prot_O15254 [peroxisome] + pmet_HMR_6432 [mitochondria] → 11-carboxy-alpha-tocotrienol [mitochondria] + AMP [mitochondria] + H2O2 [mitochondria] + NADH [mitochondria] + PPi [mitochondria] + propanoyl-CoA [mitochondria]

14938. (No5) (HMR_6432No5)
   1.41004e-05 prot_O00154 [peroxisome] + pmet_HMR_6432 [mitochondria] → 11-carboxy-alpha-tocotrienol [mitochondria] + AMP [mitochondria] + H2O2 [mitochondria] + NADH [mitochondria] + PPi [mitochondria] + propanoyl-CoA [mitochondria]

14939. (No6) (HMR_6432No6)
   0.01258 prot_O14734 [peroxisome] + pmet_HMR_6432 [mitochondria] → 11-carboxy-alpha-tocotrienol [mitochondria] + AMP [mitochondria] + H2O2 [mitochondria] + NADH [mitochondria] + PPi [mitochondria] + propanoyl-CoA [mitochondria]

14940. (No7) (HMR_6432No7)
   1.41004e-05 prot_P49753 [peroxisome] + pmet_HMR_6432 [mitochondria] → 11-carboxy-alpha-tocotrienol [mitochondria] + AMP [mitochondria] + H2O2 [mitochondria] + NADH [mitochondria] + PPi [mitochondria] + propanoyl-CoA [mitochondria]

14941. (No8) (HMR_6432No8)
   4.90167e-08 prot_P30084 [peroxisome] + pmet_HMR_6432 [mitochondria] → 11-carboxy-alpha-tocotrienol [mitochondria] + AMP [mitochondria] + H2O2 [mitochondria] + NADH [mitochondria] + PPi [mitochondria] + propanoyl-CoA [mitochondria]

14942. (No9) (HMR_6432No9)
   4.62963e-05 prot_Q6PCB7 [peroxisome] + pmet_HMR_6432 [mitochondria] → 11-carboxy-alpha-tocotrienol [mitochondria] + AMP [mitochondria] + H2O2 [mitochondria] + NADH [mitochondria] + PPi [mitochondria] + propanoyl-CoA [mitochondria]

14943. (No10) (HMR_6432No10)
   1.41723e-06 prot_P51659 [peroxisome] + pmet_HMR_6432 [mitochondria] → 11-carboxy-alpha-tocotrienol [mitochondria] + AMP [mitochondria] + H2O2 [mitochondria] + NADH [mitochondria] + PPi [mitochondria] + propanoyl-CoA [mitochondria]

14944. (No11) (HMR_6432No11)
   1.41004e-05 prot_Q14032 [peroxisome] + pmet_HMR_6432 [mitochondria] → 11-carboxy-alpha-tocotrienol [mitochondria] + AMP [mitochondria] + H2O2 [mitochondria] + NADH [mitochondria] + PPi [mitochondria] + propanoyl-CoA [mitochondria]

14945. (No12) (HMR_6432No12)
   1.87688e-05 prot_P55084 [peroxisome] + pmet_HMR_6432 [mitochondria] → 11-carboxy-alpha-tocotrienol [mitochondria] + AMP [mitochondria] + H2O2 [mitochondria] + NADH [mitochondria] + PPi [mitochondria] + propanoyl-CoA [mitochondria]

14946. (No13) (HMR_6432No13)
   1.52877e-07 prot_Q16836 [peroxisome] + pmet_HMR_6432 [mitochondria] → 11-carboxy-alpha-tocotrienol [mitochondria] + AMP [mitochondria] + H2O2 [mitochondria] + NADH [mitochondria] + PPi [mitochondria] + propanoyl-CoA [mitochondria]

14947. (No14) (HMR_6432No14)
   4.59137e-06 prot_O14975 [peroxisome] + pmet_HMR_6432 [mitochondria] → 11-carboxy-alpha-tocotrienol [mitochondria] + AMP [mitochondria] + H2O2 [mitochondria] + NADH [mitochondria] + PPi [mitochondria] + propanoyl-CoA [mitochondria]

14948. (No15) (HMR_6432No15)
   4.62963e-05 prot_Q5K4L6 [peroxisome] + pmet_HMR_6432 [mitochondria] → 11-carboxy-alpha-tocotrienol [mitochondria] + AMP [mitochondria] + H2O2 [mitochondria] + NADH [mitochondria] + PPi [mitochondria] + propanoyl-CoA [mitochondria]

14949. (No16) (HMR_6432No16)
   4.62963e-05 prot_Q4L235 [peroxisome] + pmet_HMR_6432 [mitochondria] → 11-carboxy-alpha-tocotrienol [mitochondria] + AMP [mitochondria] + H2O2 [mitochondria] + NADH [mitochondria] + PPi [mitochondria] + propanoyl-CoA [mitochondria]

14950. (No17) (HMR_6432No17)
   12.5957 prot_Q15067 [peroxisome] + pmet_HMR_6432 [mitochondria] → 11-carboxy-alpha-tocotrienol [mitochondria] + AMP [mitochondria] + H2O2 [mitochondria] + NADH [mitochondria] + PPi [mitochondria] + propanoyl-CoA [mitochondria]

14951. (No18) (HMR_6432No18)
   4.62963e-05 prot_Q96CM8 [peroxisome] + pmet_HMR_6432 [mitochondria] → 11-carboxy-alpha-tocotrienol [mitochondria] + AMP [mitochondria] + H2O2 [mitochondria] + NADH [mitochondria] + PPi [mitochondria] + propanoyl-CoA [mitochondria]

14952. (No19) (HMR_6432No19)
   4.62963e-05 prot_Q6P1M0 [peroxisome] + pmet_HMR_6432 [mitochondria] → 11-carboxy-alpha-tocotrienol [mitochondria] + AMP [mitochondria] + H2O2 [mitochondria] + NADH [mitochondria] + PPi [mitochondria] + propanoyl-CoA [mitochondria]

14953. (No20) (HMR_6432No20)
   1.87688e-05 prot_P42765 [peroxisome] + pmet_HMR_6432 [mitochondria] → 11-carboxy-alpha-tocotrienol [mitochondria] + AMP [mitochondria] + H2O2 [mitochondria] + NADH [mitochondria] + PPi [mitochondria] + propanoyl-CoA [mitochondria]

14954. (No21) (HMR_6432No21)
   4.62963e-05 prot_Q4G176 [peroxisome] + pmet_HMR_6432 [mitochondria] → 11-carboxy-alpha-tocotrienol [mitochondria] + AMP [mitochondria] + H2O2 [mitochondria] + NADH [mitochondria] + PPi [mitochondria] + propanoyl-CoA [mitochondria]

14955. (No22) (HMR_6432No22)
   1.41004e-05 prot_Q8N9L9 [peroxisome] + pmet_HMR_6432 [mitochondria] → 11-carboxy-alpha-tocotrienol [mitochondria] + AMP [mitochondria] + H2O2 [mitochondria] + NADH [mitochondria] + PPi [mitochondria] + propanoyl-CoA [mitochondria]

14956. (No23) (HMR_6432No23)
   1.41004e-05 prot_Q86TX2 [peroxisome] + pmet_HMR_6432 [mitochondria] → 11-carboxy-alpha-tocotrienol [mitochondria] + AMP [mitochondria] + H2O2 [mitochondria] + NADH [mitochondria] + PPi [mitochondria] + propanoyl-CoA [mitochondria]

14957. (No24) (HMR_6432No24)
   4.56121e-06 prot_Q9UHK6 [peroxisome] + pmet_HMR_6432 [mitochondria] → 11-carboxy-alpha-tocotrienol [mitochondria] + AMP [mitochondria] + H2O2 [mitochondria] + NADH [mitochondria] + PPi [mitochondria] + propanoyl-CoA [mitochondria]

14958. (No1) (HMR_6433No1)
   1.87688e-05 prot_P09110 [peroxisome] + pmet_HMR_6433 [mitochondria] → 9-carboxy-alpha-tocotrienol [mitochondria] + acetyl-CoA [mitochondria] + AMP [mitochondria] + H2O2 [mitochondria] + NADH [mitochondria] + PPi [mitochondria]

14959. (No2) (HMR_6433No2)
   1.34745e-05 prot_Q99714 [peroxisome] + pmet_HMR_6433 [mitochondria] → 9-carboxy-alpha-tocotrienol [mitochondria] + acetyl-CoA [mitochondria] + AMP [mitochondria] + H2O2 [mitochondria] + NADH [mitochondria] + PPi [mitochondria]

14960. (No3) (HMR_6433No3)
   6.62933e-06 prot_P40939 [peroxisome] + pmet_HMR_6433 [mitochondria] → 9-carboxy-alpha-tocotrienol [mitochondria] + acetyl-CoA [mitochondria] + AMP [mitochondria] + H2O2 [mitochondria] + NADH [mitochondria] + PPi [mitochondria]

14961. (No4) (HMR_6433No4)
   12.5957 prot_O15254 [peroxisome] + pmet_HMR_6433 [mitochondria] → 9-carboxy-alpha-tocotrienol [mitochondria] + acetyl-CoA [mitochondria] + AMP [mitochondria] + H2O2 [mitochondria] + NADH [mitochondria] + PPi [mitochondria]

14962. (No5) (HMR_6433No5)
   1.41004e-05 prot_O00154 [peroxisome] + pmet_HMR_6433 [mitochondria] → 9-carboxy-alpha-tocotrienol [mitochondria] + acetyl-CoA [mitochondria] + AMP [mitochondria] + H2O2 [mitochondria] + NADH [mitochondria] + PPi [mitochondria]

14963. (No6) (HMR_6433No6)
   0.01258 prot_O14734 [peroxisome] + pmet_HMR_6433 [mitochondria] → 9-carboxy-alpha-tocotrienol [mitochondria] + acetyl-CoA [mitochondria] + AMP [mitochondria] + H2O2 [mitochondria] + NADH [mitochondria] + PPi [mitochondria]

14964. (No7) (HMR_6433No7)
   2.79517e-05 prot_Q16698 [peroxisome] + pmet_HMR_6433 [mitochondria] → 9-carboxy-alpha-tocotrienol [mitochondria] + acetyl-CoA [mitochondria] + AMP [mitochondria] + H2O2 [mitochondria] + NADH [mitochondria] + PPi [mitochondria]

14965. (No8) (HMR_6433No8)
   1.41004e-05 prot_P49753 [peroxisome] + pmet_HMR_6433 [mitochondria] → 9-carboxy-alpha-tocotrienol [mitochondria] + acetyl-CoA [mitochondria] + AMP [mitochondria] + H2O2 [mitochondria] + NADH [mitochondria] + PPi [mitochondria]

14966. (No9) (HMR_6433No9)
   4.90167e-08 prot_P30084 [peroxisome] + pmet_HMR_6433 [mitochondria] → 9-carboxy-alpha-tocotrienol [mitochondria] + acetyl-CoA [mitochondria] + AMP [mitochondria] + H2O2 [mitochondria] + NADH [mitochondria] + PPi [mitochondria]

14967. (No10) (HMR_6433No10)
   4.62963e-05 prot_Q6PCB7 [peroxisome] + pmet_HMR_6433 [mitochondria] → 9-carboxy-alpha-tocotrienol [mitochondria] + acetyl-CoA [mitochondria] + AMP [mitochondria] + H2O2 [mitochondria] + NADH [mitochondria] + PPi [mitochondria]

14968. (No11) (HMR_6433No11)
   1.41723e-06 prot_P51659 [peroxisome] + pmet_HMR_6433 [mitochondria] → 9-carboxy-alpha-tocotrienol [mitochondria] + acetyl-CoA [mitochondria] + AMP [mitochondria] + H2O2 [mitochondria] + NADH [mitochondria] + PPi [mitochondria]

14969. (No12) (HMR_6433No12)
   1.41004e-05 prot_Q14032 [peroxisome] + pmet_HMR_6433 [mitochondria] → 9-carboxy-alpha-tocotrienol [mitochondria] + acetyl-CoA [mitochondria] + AMP [mitochondria] + H2O2 [mitochondria] + NADH [mitochondria] + PPi [mitochondria]

14970. (No13) (HMR_6433No13)
   1.87688e-05 prot_P55084 [peroxisome] + pmet_HMR_6433 [mitochondria] → 9-carboxy-alpha-tocotrienol [mitochondria] + acetyl-CoA [mitochondria] + AMP [mitochondria] + H2O2 [mitochondria] + NADH [mitochondria] + PPi [mitochondria]

14971. (No14) (HMR_6433No14)
   1.52877e-07 prot_Q16836 [peroxisome] + pmet_HMR_6433 [mitochondria] → 9-carboxy-alpha-tocotrienol [mitochondria] + acetyl-CoA [mitochondria] + AMP [mitochondria] + H2O2 [mitochondria] + NADH [mitochondria] + PPi [mitochondria]

14972. (No15) (HMR_6433No15)
   4.59137e-06 prot_O14975 [peroxisome] + pmet_HMR_6433 [mitochondria] → 9-carboxy-alpha-tocotrienol [mitochondria] + acetyl-CoA [mitochondria] + AMP [mitochondria] + H2O2 [mitochondria] + NADH [mitochondria] + PPi [mitochondria]

14973. (No16) (HMR_6433No16)
   4.62963e-05 prot_Q5K4L6 [peroxisome] + pmet_HMR_6433 [mitochondria] → 9-carboxy-alpha-tocotrienol [mitochondria] + acetyl-CoA [mitochondria] + AMP [mitochondria] + H2O2 [mitochondria] + NADH [mitochondria] + PPi [mitochondria]

14974. (No17) (HMR_6433No17)
   4.62963e-05 prot_Q4L235 [peroxisome] + pmet_HMR_6433 [mitochondria] → 9-carboxy-alpha-tocotrienol [mitochondria] + acetyl-CoA [mitochondria] + AMP [mitochondria] + H2O2 [mitochondria] + NADH [mitochondria] + PPi [mitochondria]

14975. (No18) (HMR_6433No18)
   12.5957 prot_Q15067 [peroxisome] + pmet_HMR_6433 [mitochondria] → 9-carboxy-alpha-tocotrienol [mitochondria] + acetyl-CoA [mitochondria] + AMP [mitochondria] + H2O2 [mitochondria] + NADH [mitochondria] + PPi [mitochondria]

14976. (No19) (HMR_6433No19)
   4.62963e-05 prot_Q96CM8 [peroxisome] + pmet_HMR_6433 [mitochondria] → 9-carboxy-alpha-tocotrienol [mitochondria] + acetyl-CoA [mitochondria] + AMP [mitochondria] + H2O2 [mitochondria] + NADH [mitochondria] + PPi [mitochondria]

14977. (No20) (HMR_6433No20)
   4.62963e-05 prot_Q6P1M0 [peroxisome] + pmet_HMR_6433 [mitochondria] → 9-carboxy-alpha-tocotrienol [mitochondria] + acetyl-CoA [mitochondria] + AMP [mitochondria] + H2O2 [mitochondria] + NADH [mitochondria] + PPi [mitochondria]

14978. (No21) (HMR_6433No21)
   1.87688e-05 prot_P42765 [peroxisome] + pmet_HMR_6433 [mitochondria] → 9-carboxy-alpha-tocotrienol [mitochondria] + acetyl-CoA [mitochondria] + AMP [mitochondria] + H2O2 [mitochondria] + NADH [mitochondria] + PPi [mitochondria]

14979. (No22) (HMR_6433No22)
   9.59674e-06 prot_P42126 [peroxisome] + pmet_HMR_6433 [mitochondria] → 9-carboxy-alpha-tocotrienol [mitochondria] + acetyl-CoA [mitochondria] + AMP [mitochondria] + H2O2 [mitochondria] + NADH [mitochondria] + PPi [mitochondria]

14980. (No23) (HMR_6433No23)
   4.62963e-05 prot_Q4G176 [peroxisome] + pmet_HMR_6433 [mitochondria] → 9-carboxy-alpha-tocotrienol [mitochondria] + acetyl-CoA [mitochondria] + AMP [mitochondria] + H2O2 [mitochondria] + NADH [mitochondria] + PPi [mitochondria]

14981. (No24) (HMR_6433No24)
   1.41004e-05 prot_Q8N9L9 [peroxisome] + pmet_HMR_6433 [mitochondria] → 9-carboxy-alpha-tocotrienol [mitochondria] + acetyl-CoA [mitochondria] + AMP [mitochondria] + H2O2 [mitochondria] + NADH [mitochondria] + PPi [mitochondria]

14982. (No25) (HMR_6433No25)
   1.41004e-05 prot_Q86TX2 [peroxisome] + pmet_HMR_6433 [mitochondria] → 9-carboxy-alpha-tocotrienol [mitochondria] + acetyl-CoA [mitochondria] + AMP [mitochondria] + H2O2 [mitochondria] + NADH [mitochondria] + PPi [mitochondria]

14983. (No26) (HMR_6433No26)
   9.59674e-06 prot_O75521 [peroxisome] + pmet_HMR_6433 [mitochondria] → 9-carboxy-alpha-tocotrienol [mitochondria] + acetyl-CoA [mitochondria] + AMP [mitochondria] + H2O2 [mitochondria] + NADH [mitochondria] + PPi [mitochondria]

14984. (No27) (HMR_6433No27)
   4.56121e-06 prot_Q9UHK6 [peroxisome] + pmet_HMR_6433 [mitochondria] → 9-carboxy-alpha-tocotrienol [mitochondria] + acetyl-CoA [mitochondria] + AMP [mitochondria] + H2O2 [mitochondria] + NADH [mitochondria] + PPi [mitochondria]

14985. (No28) (HMR_6433No28)
   2.79517e-05 prot_Q9NUI1 [peroxisome] + pmet_HMR_6433 [mitochondria] → 9-carboxy-alpha-tocotrienol [mitochondria] + acetyl-CoA [mitochondria] + AMP [mitochondria] + H2O2 [mitochondria] + NADH [mitochondria] + PPi [mitochondria]

14986. (No1) (HMR_6435No1)
   1.87688e-05 prot_P09110 [peroxisome] + pmet_HMR_6435 [mitochondria] → 5-carboxy-alpha-chromanol [mitochondria] + acetyl-CoA [mitochondria] + AMP [mitochondria] + H2O2 [mitochondria] + NADH [mitochondria] + PPi [mitochondria]

14987. (No2) (HMR_6435No2)
   1.34745e-05 prot_Q99714 [peroxisome] + pmet_HMR_6435 [mitochondria] → 5-carboxy-alpha-chromanol [mitochondria] + acetyl-CoA [mitochondria] + AMP [mitochondria] + H2O2 [mitochondria] + NADH [mitochondria] + PPi [mitochondria]

14988. (No3) (HMR_6435No3)
   6.62933e-06 prot_P40939 [peroxisome] + pmet_HMR_6435 [mitochondria] → 5-carboxy-alpha-chromanol [mitochondria] + acetyl-CoA [mitochondria] + AMP [mitochondria] + H2O2 [mitochondria] + NADH [mitochondria] + PPi [mitochondria]

14989. (No4) (HMR_6435No4)
   12.5957 prot_O15254 [peroxisome] + pmet_HMR_6435 [mitochondria] → 5-carboxy-alpha-chromanol [mitochondria] + acetyl-CoA [mitochondria] + AMP [mitochondria] + H2O2 [mitochondria] + NADH [mitochondria] + PPi [mitochondria]

14990. (No5) (HMR_6435No5)
   1.41004e-05 prot_O00154 [peroxisome] + pmet_HMR_6435 [mitochondria] → 5-carboxy-alpha-chromanol [mitochondria] + acetyl-CoA [mitochondria] + AMP [mitochondria] + H2O2 [mitochondria] + NADH [mitochondria] + PPi [mitochondria]

14991. (No6) (HMR_6435No6)
   0.01258 prot_O14734 [peroxisome] + pmet_HMR_6435 [mitochondria] → 5-carboxy-alpha-chromanol [mitochondria] + acetyl-CoA [mitochondria] + AMP [mitochondria] + H2O2 [mitochondria] + NADH [mitochondria] + PPi [mitochondria]

14992. (No7) (HMR_6435No7)
   2.79517e-05 prot_Q16698 [peroxisome] + pmet_HMR_6435 [mitochondria] → 5-carboxy-alpha-chromanol [mitochondria] + acetyl-CoA [mitochondria] + AMP [mitochondria] + H2O2 [mitochondria] + NADH [mitochondria] + PPi [mitochondria]

14993. (No8) (HMR_6435No8)
   1.41004e-05 prot_P49753 [peroxisome] + pmet_HMR_6435 [mitochondria] → 5-carboxy-alpha-chromanol [mitochondria] + acetyl-CoA [mitochondria] + AMP [mitochondria] + H2O2 [mitochondria] + NADH [mitochondria] + PPi [mitochondria]

14994. (No9) (HMR_6435No9)
   4.90167e-08 prot_P30084 [peroxisome] + pmet_HMR_6435 [mitochondria] → 5-carboxy-alpha-chromanol [mitochondria] + acetyl-CoA [mitochondria] + AMP [mitochondria] + H2O2 [mitochondria] + NADH [mitochondria] + PPi [mitochondria]

14995. (No10) (HMR_6435No10)
   4.62963e-05 prot_Q6PCB7 [peroxisome] + pmet_HMR_6435 [mitochondria] → 5-carboxy-alpha-chromanol [mitochondria] + acetyl-CoA [mitochondria] + AMP [mitochondria] + H2O2 [mitochondria] + NADH [mitochondria] + PPi [mitochondria]

14996. (No11) (HMR_6435No11)
   1.41723e-06 prot_P51659 [peroxisome] + pmet_HMR_6435 [mitochondria] → 5-carboxy-alpha-chromanol [mitochondria] + acetyl-CoA [mitochondria] + AMP [mitochondria] + H2O2 [mitochondria] + NADH [mitochondria] + PPi [mitochondria]

14997. (No12) (HMR_6435No12)
   1.41004e-05 prot_Q14032 [peroxisome] + pmet_HMR_6435 [mitochondria] → 5-carboxy-alpha-chromanol [mitochondria] + acetyl-CoA [mitochondria] + AMP [mitochondria] + H2O2 [mitochondria] + NADH [mitochondria] + PPi [mitochondria]

14998. (No13) (HMR_6435No13)
   1.87688e-05 prot_P55084 [peroxisome] + pmet_HMR_6435 [mitochondria] → 5-carboxy-alpha-chromanol [mitochondria] + acetyl-CoA [mitochondria] + AMP [mitochondria] + H2O2 [mitochondria] + NADH [mitochondria] + PPi [mitochondria]

14999. (No14) (HMR_6435No14)
   1.52877e-07 prot_Q16836 [peroxisome] + pmet_HMR_6435 [mitochondria] → 5-carboxy-alpha-chromanol [mitochondria] + acetyl-CoA [mitochondria] + AMP [mitochondria] + H2O2 [mitochondria] + NADH [mitochondria] + PPi [mitochondria]

15000. (No15) (HMR_6435No15)
   4.59137e-06 prot_O14975 [peroxisome] + pmet_HMR_6435 [mitochondria] → 5-carboxy-alpha-chromanol [mitochondria] + acetyl-CoA [mitochondria] + AMP [mitochondria] + H2O2 [mitochondria] + NADH [mitochondria] + PPi [mitochondria]

15001. (No16) (HMR_6435No16)
   4.62963e-05 prot_Q5K4L6 [peroxisome] + pmet_HMR_6435 [mitochondria] → 5-carboxy-alpha-chromanol [mitochondria] + acetyl-CoA [mitochondria] + AMP [mitochondria] + H2O2 [mitochondria] + NADH [mitochondria] + PPi [mitochondria]

15002. (No17) (HMR_6435No17)
   4.62963e-05 prot_Q4L235 [peroxisome] + pmet_HMR_6435 [mitochondria] → 5-carboxy-alpha-chromanol [mitochondria] + acetyl-CoA [mitochondria] + AMP [mitochondria] + H2O2 [mitochondria] + NADH [mitochondria] + PPi [mitochondria]

15003. (No18) (HMR_6435No18)
   12.5957 prot_Q15067 [peroxisome] + pmet_HMR_6435 [mitochondria] → 5-carboxy-alpha-chromanol [mitochondria] + acetyl-CoA [mitochondria] + AMP [mitochondria] + H2O2 [mitochondria] + NADH [mitochondria] + PPi [mitochondria]

15004. (No19) (HMR_6435No19)
   4.62963e-05 prot_Q96CM8 [peroxisome] + pmet_HMR_6435 [mitochondria] → 5-carboxy-alpha-chromanol [mitochondria] + acetyl-CoA [mitochondria] + AMP [mitochondria] + H2O2 [mitochondria] + NADH [mitochondria] + PPi [mitochondria]

15005. (No20) (HMR_6435No20)
   4.62963e-05 prot_Q6P1M0 [peroxisome] + pmet_HMR_6435 [mitochondria] → 5-carboxy-alpha-chromanol [mitochondria] + acetyl-CoA [mitochondria] + AMP [mitochondria] + H2O2 [mitochondria] + NADH [mitochondria] + PPi [mitochondria]

15006. (No21) (HMR_6435No21)
   1.87688e-05 prot_P42765 [peroxisome] + pmet_HMR_6435 [mitochondria] → 5-carboxy-alpha-chromanol [mitochondria] + acetyl-CoA [mitochondria] + AMP [mitochondria] + H2O2 [mitochondria] + NADH [mitochondria] + PPi [mitochondria]

15007. (No22) (HMR_6435No22)
   9.59674e-06 prot_P42126 [peroxisome] + pmet_HMR_6435 [mitochondria] → 5-carboxy-alpha-chromanol [mitochondria] + acetyl-CoA [mitochondria] + AMP [mitochondria] + H2O2 [mitochondria] + NADH [mitochondria] + PPi [mitochondria]

15008. (No23) (HMR_6435No23)
   4.62963e-05 prot_Q4G176 [peroxisome] + pmet_HMR_6435 [mitochondria] → 5-carboxy-alpha-chromanol [mitochondria] + acetyl-CoA [mitochondria] + AMP [mitochondria] + H2O2 [mitochondria] + NADH [mitochondria] + PPi [mitochondria]

15009. (No24) (HMR_6435No24)
   1.41004e-05 prot_Q8N9L9 [peroxisome] + pmet_HMR_6435 [mitochondria] → 5-carboxy-alpha-chromanol [mitochondria] + acetyl-CoA [mitochondria] + AMP [mitochondria] + H2O2 [mitochondria] + NADH [mitochondria] + PPi [mitochondria]

15010. (No25) (HMR_6435No25)
   1.41004e-05 prot_Q86TX2 [peroxisome] + pmet_HMR_6435 [mitochondria] → 5-carboxy-alpha-chromanol [mitochondria] + acetyl-CoA [mitochondria] + AMP [mitochondria] + H2O2 [mitochondria] + NADH [mitochondria] + PPi [mitochondria]

15011. (No26) (HMR_6435No26)
   9.59674e-06 prot_O75521 [peroxisome] + pmet_HMR_6435 [mitochondria] → 5-carboxy-alpha-chromanol [mitochondria] + acetyl-CoA [mitochondria] + AMP [mitochondria] + H2O2 [mitochondria] + NADH [mitochondria] + PPi [mitochondria]

15012. (No27) (HMR_6435No27)
   4.56121e-06 prot_Q9UHK6 [peroxisome] + pmet_HMR_6435 [mitochondria] → 5-carboxy-alpha-chromanol [mitochondria] + acetyl-CoA [mitochondria] + AMP [mitochondria] + H2O2 [mitochondria] + NADH [mitochondria] + PPi [mitochondria]

15013. (No28) (HMR_6435No28)
   2.79517e-05 prot_Q9NUI1 [peroxisome] + pmet_HMR_6435 [mitochondria] → 5-carboxy-alpha-chromanol [mitochondria] + acetyl-CoA [mitochondria] + AMP [mitochondria] + H2O2 [mitochondria] + NADH [mitochondria] + PPi [mitochondria]

15014. (No1) (HMR_6436No1)
   1.87688e-05 prot_P09110 [peroxisome] + pmet_HMR_6436 [mitochondria] → 3-carboxy-alpha-chromanol [mitochondria] + AMP [mitochondria] + H2O2 [mitochondria] + NADH [mitochondria] + PPi [mitochondria] + propanoyl-CoA [mitochondria]

15015. (No2) (HMR_6436No2)
   1.34745e-05 prot_Q99714 [peroxisome] + pmet_HMR_6436 [mitochondria] → 3-carboxy-alpha-chromanol [mitochondria] + AMP [mitochondria] + H2O2 [mitochondria] + NADH [mitochondria] + PPi [mitochondria] + propanoyl-CoA [mitochondria]

15016. (No3) (HMR_6436No3)
   6.62933e-06 prot_P40939 [peroxisome] + pmet_HMR_6436 [mitochondria] → 3-carboxy-alpha-chromanol [mitochondria] + AMP [mitochondria] + H2O2 [mitochondria] + NADH [mitochondria] + PPi [mitochondria] + propanoyl-CoA [mitochondria]

15017. (No4) (HMR_6436No4)
   12.5957 prot_O15254 [peroxisome] + pmet_HMR_6436 [mitochondria] → 3-carboxy-alpha-chromanol [mitochondria] + AMP [mitochondria] + H2O2 [mitochondria] + NADH [mitochondria] + PPi [mitochondria] + propanoyl-CoA [mitochondria]

15018. (No5) (HMR_6436No5)
   1.41004e-05 prot_O00154 [peroxisome] + pmet_HMR_6436 [mitochondria] → 3-carboxy-alpha-chromanol [mitochondria] + AMP [mitochondria] + H2O2 [mitochondria] + NADH [mitochondria] + PPi [mitochondria] + propanoyl-CoA [mitochondria]

15019. (No6) (HMR_6436No6)
   0.01258 prot_O14734 [peroxisome] + pmet_HMR_6436 [mitochondria] → 3-carboxy-alpha-chromanol [mitochondria] + AMP [mitochondria] + H2O2 [mitochondria] + NADH [mitochondria] + PPi [mitochondria] + propanoyl-CoA [mitochondria]

15020. (No7) (HMR_6436No7)
   1.41004e-05 prot_P49753 [peroxisome] + pmet_HMR_6436 [mitochondria] → 3-carboxy-alpha-chromanol [mitochondria] + AMP [mitochondria] + H2O2 [mitochondria] + NADH [mitochondria] + PPi [mitochondria] + propanoyl-CoA [mitochondria]

15021. (No8) (HMR_6436No8)
   4.90167e-08 prot_P30084 [peroxisome] + pmet_HMR_6436 [mitochondria] → 3-carboxy-alpha-chromanol [mitochondria] + AMP [mitochondria] + H2O2 [mitochondria] + NADH [mitochondria] + PPi [mitochondria] + propanoyl-CoA [mitochondria]

15022. (No9) (HMR_6436No9)
   4.62963e-05 prot_Q6PCB7 [peroxisome] + pmet_HMR_6436 [mitochondria] → 3-carboxy-alpha-chromanol [mitochondria] + AMP [mitochondria] + H2O2 [mitochondria] + NADH [mitochondria] + PPi [mitochondria] + propanoyl-CoA [mitochondria]

15023. (No10) (HMR_6436No10)
   1.41723e-06 prot_P51659 [peroxisome] + pmet_HMR_6436 [mitochondria] → 3-carboxy-alpha-chromanol [mitochondria] + AMP [mitochondria] + H2O2 [mitochondria] + NADH [mitochondria] + PPi [mitochondria] + propanoyl-CoA [mitochondria]

15024. (No11) (HMR_6436No11)
   1.41004e-05 prot_Q14032 [peroxisome] + pmet_HMR_6436 [mitochondria] → 3-carboxy-alpha-chromanol [mitochondria] + AMP [mitochondria] + H2O2 [mitochondria] + NADH [mitochondria] + PPi [mitochondria] + propanoyl-CoA [mitochondria]

15025. (No12) (HMR_6436No12)
   1.87688e-05 prot_P55084 [peroxisome] + pmet_HMR_6436 [mitochondria] → 3-carboxy-alpha-chromanol [mitochondria] + AMP [mitochondria] + H2O2 [mitochondria] + NADH [mitochondria] + PPi [mitochondria] + propanoyl-CoA [mitochondria]

15026. (No13) (HMR_6436No13)
   1.52877e-07 prot_Q16836 [peroxisome] + pmet_HMR_6436 [mitochondria] → 3-carboxy-alpha-chromanol [mitochondria] + AMP [mitochondria] + H2O2 [mitochondria] + NADH [mitochondria] + PPi [mitochondria] + propanoyl-CoA [mitochondria]

15027. (No14) (HMR_6436No14)
   4.59137e-06 prot_O14975 [peroxisome] + pmet_HMR_6436 [mitochondria] → 3-carboxy-alpha-chromanol [mitochondria] + AMP [mitochondria] + H2O2 [mitochondria] + NADH [mitochondria] + PPi [mitochondria] + propanoyl-CoA [mitochondria]

15028. (No15) (HMR_6436No15)
   4.62963e-05 prot_Q5K4L6 [peroxisome] + pmet_HMR_6436 [mitochondria] → 3-carboxy-alpha-chromanol [mitochondria] + AMP [mitochondria] + H2O2 [mitochondria] + NADH [mitochondria] + PPi [mitochondria] + propanoyl-CoA [mitochondria]

15029. (No16) (HMR_6436No16)
   4.62963e-05 prot_Q4L235 [peroxisome] + pmet_HMR_6436 [mitochondria] → 3-carboxy-alpha-chromanol [mitochondria] + AMP [mitochondria] + H2O2 [mitochondria] + NADH [mitochondria] + PPi [mitochondria] + propanoyl-CoA [mitochondria]

15030. (No17) (HMR_6436No17)
   12.5957 prot_Q15067 [peroxisome] + pmet_HMR_6436 [mitochondria] → 3-carboxy-alpha-chromanol [mitochondria] + AMP [mitochondria] + H2O2 [mitochondria] + NADH [mitochondria] + PPi [mitochondria] + propanoyl-CoA [mitochondria]

15031. (No18) (HMR_6436No18)
   4.62963e-05 prot_Q96CM8 [peroxisome] + pmet_HMR_6436 [mitochondria] → 3-carboxy-alpha-chromanol [mitochondria] + AMP [mitochondria] + H2O2 [mitochondria] + NADH [mitochondria] + PPi [mitochondria] + propanoyl-CoA [mitochondria]

15032. (No19) (HMR_6436No19)
   4.62963e-05 prot_Q6P1M0 [peroxisome] + pmet_HMR_6436 [mitochondria] → 3-carboxy-alpha-chromanol [mitochondria] + AMP [mitochondria] + H2O2 [mitochondria] + NADH [mitochondria] + PPi [mitochondria] + propanoyl-CoA [mitochondria]

15033. (No20) (HMR_6436No20)
   1.87688e-05 prot_P42765 [peroxisome] + pmet_HMR_6436 [mitochondria] → 3-carboxy-alpha-chromanol [mitochondria] + AMP [mitochondria] + H2O2 [mitochondria] + NADH [mitochondria] + PPi [mitochondria] + propanoyl-CoA [mitochondria]

15034. (No21) (HMR_6436No21)
   4.62963e-05 prot_Q4G176 [peroxisome] + pmet_HMR_6436 [mitochondria] → 3-carboxy-alpha-chromanol [mitochondria] + AMP [mitochondria] + H2O2 [mitochondria] + NADH [mitochondria] + PPi [mitochondria] + propanoyl-CoA [mitochondria]

15035. (No22) (HMR_6436No22)
   1.41004e-05 prot_Q8N9L9 [peroxisome] + pmet_HMR_6436 [mitochondria] → 3-carboxy-alpha-chromanol [mitochondria] + AMP [mitochondria] + H2O2 [mitochondria] + NADH [mitochondria] + PPi [mitochondria] + propanoyl-CoA [mitochondria]

15036. (No23) (HMR_6436No23)
   1.41004e-05 prot_Q86TX2 [peroxisome] + pmet_HMR_6436 [mitochondria] → 3-carboxy-alpha-chromanol [mitochondria] + AMP [mitochondria] + H2O2 [mitochondria] + NADH [mitochondria] + PPi [mitochondria] + propanoyl-CoA [mitochondria]

15037. (No24) (HMR_6436No24)
   4.56121e-06 prot_Q9UHK6 [peroxisome] + pmet_HMR_6436 [mitochondria] → 3-carboxy-alpha-chromanol [mitochondria] + AMP [mitochondria] + H2O2 [mitochondria] + NADH [mitochondria] + PPi [mitochondria] + propanoyl-CoA [mitochondria]

15038. (No1) (HMR_6441No1)
   1.17702e-05 prot_Q9HBI6 [peroxisome] + pmet_HMR_6441 [cytosol] → 13-hydroxy-gamma-tocotrienol [cytosol] + H2O [cytosol] + NADP+ [cytosol]

15039. (No2) (HMR_6441No2)
   2.17865e-05 prot_Q6NT55 [peroxisome] + pmet_HMR_6441 [cytosol] → 13-hydroxy-gamma-tocotrienol [cytosol] + H2O [cytosol] + NADP+ [cytosol]

15040. (No3) (HMR_6441No3)
   6.71772e-06 prot_P78329 [peroxisome] + pmet_HMR_6441 [cytosol] → 13-hydroxy-gamma-tocotrienol [cytosol] + H2O [cytosol] + NADP+ [cytosol]

15041. (No4) (HMR_6441No4)
   2.17865e-05 prot_P98187 [peroxisome] + pmet_HMR_6441 [cytosol] → 13-hydroxy-gamma-tocotrienol [cytosol] + H2O [cytosol] + NADP+ [cytosol]

15042. (No5) (HMR_6441No5)
   6.71772e-06 prot_Q08477 [peroxisome] + pmet_HMR_6441 [cytosol] → 13-hydroxy-gamma-tocotrienol [cytosol] + H2O [cytosol] + NADP+ [cytosol]

15043. (No1) (HMR_6442No1)
   1.17702e-05 prot_Q9HBI6 [peroxisome] + pmet_HMR_6442 [endoplasmic reticulum] → 13-hydroxy-gamma-tocotrienol [endoplasmic reticulum] + H2O [endoplasmic reticulum] + NADP+ [endoplasmic reticulum]

15044. (No2) (HMR_6442No2)
   2.17865e-05 prot_Q6NT55 [peroxisome] + pmet_HMR_6442 [endoplasmic reticulum] → 13-hydroxy-gamma-tocotrienol [endoplasmic reticulum] + H2O [endoplasmic reticulum] + NADP+ [endoplasmic reticulum]

15045. (No3) (HMR_6442No3)
   6.71772e-06 prot_P78329 [peroxisome] + pmet_HMR_6442 [endoplasmic reticulum] → 13-hydroxy-gamma-tocotrienol [endoplasmic reticulum] + H2O [endoplasmic reticulum] + NADP+ [endoplasmic reticulum]

15046. (No4) (HMR_6442No4)
   2.17865e-05 prot_P98187 [peroxisome] + pmet_HMR_6442 [endoplasmic reticulum] → 13-hydroxy-gamma-tocotrienol [endoplasmic reticulum] + H2O [endoplasmic reticulum] + NADP+ [endoplasmic reticulum]

15047. (No5) (HMR_6442No5)
   6.71772e-06 prot_Q08477 [peroxisome] + pmet_HMR_6442 [endoplasmic reticulum] → 13-hydroxy-gamma-tocotrienol [endoplasmic reticulum] + H2O [endoplasmic reticulum] + NADP+ [endoplasmic reticulum]

15048. (No1) (HMR_6443No1)
   1.17702e-05 prot_Q9HBI6 [peroxisome] + pmet_HMR_6443 [cytosol] → 13-carboxy-gamma-tocotrienol [cytosol] + H+ [cytosol] + H2O [cytosol] + NADP+ [cytosol]

15049. (No2) (HMR_6443No2)
   2.17865e-05 prot_Q6NT55 [peroxisome] + pmet_HMR_6443 [cytosol] → 13-carboxy-gamma-tocotrienol [cytosol] + H+ [cytosol] + H2O [cytosol] + NADP+ [cytosol]

15050. (No3) (HMR_6443No3)
   6.71772e-06 prot_P78329 [peroxisome] + pmet_HMR_6443 [cytosol] → 13-carboxy-gamma-tocotrienol [cytosol] + H+ [cytosol] + H2O [cytosol] + NADP+ [cytosol]

15051. (No4) (HMR_6443No4)
   2.17865e-05 prot_P98187 [peroxisome] + pmet_HMR_6443 [cytosol] → 13-carboxy-gamma-tocotrienol [cytosol] + H+ [cytosol] + H2O [cytosol] + NADP+ [cytosol]

15052. (No5) (HMR_6443No5)
   6.71772e-06 prot_Q08477 [peroxisome] + pmet_HMR_6443 [cytosol] → 13-carboxy-gamma-tocotrienol [cytosol] + H+ [cytosol] + H2O [cytosol] + NADP+ [cytosol]

15053. (No1) (HMR_6444No1)
   1.17702e-05 prot_Q9HBI6 [peroxisome] + pmet_HMR_6444 [endoplasmic reticulum] → 13-carboxy-gamma-tocotrienol [endoplasmic reticulum] + H+ [endoplasmic reticulum] + H2O [endoplasmic reticulum] + NADP+ [endoplasmic reticulum]

15054. (No2) (HMR_6444No2)
   2.17865e-05 prot_Q6NT55 [peroxisome] + pmet_HMR_6444 [endoplasmic reticulum] → 13-carboxy-gamma-tocotrienol [endoplasmic reticulum] + H+ [endoplasmic reticulum] + H2O [endoplasmic reticulum] + NADP+ [endoplasmic reticulum]

15055. (No3) (HMR_6444No3)
   6.71772e-06 prot_P78329 [peroxisome] + pmet_HMR_6444 [endoplasmic reticulum] → 13-carboxy-gamma-tocotrienol [endoplasmic reticulum] + H+ [endoplasmic reticulum] + H2O [endoplasmic reticulum] + NADP+ [endoplasmic reticulum]

15056. (No4) (HMR_6444No4)
   2.17865e-05 prot_P98187 [peroxisome] + pmet_HMR_6444 [endoplasmic reticulum] → 13-carboxy-gamma-tocotrienol [endoplasmic reticulum] + H+ [endoplasmic reticulum] + H2O [endoplasmic reticulum] + NADP+ [endoplasmic reticulum]

15057. (No5) (HMR_6444No5)
   6.71772e-06 prot_Q08477 [peroxisome] + pmet_HMR_6444 [endoplasmic reticulum] → 13-carboxy-gamma-tocotrienol [endoplasmic reticulum] + H+ [endoplasmic reticulum] + H2O [endoplasmic reticulum] + NADP+ [endoplasmic reticulum]